Folate biosynthesis in Thermus thermophilus (strain SG0.5JP17-16)
Subsystem of Path2Models BMID000000142810, a genome-scale metabolic model of Thermus thermophilus (strain SG0.5JP17-16). It holds 14 reactions and 11 genes.
The model assigns no subsystems; reactions are grouped by the KEGG pathway of their KEGG reaction, so a group may be only a fragment of its pathway. Arrows are two-way because the pipeline did not curate directions.

reaction | equation | compartment | EC | gene rule | PMID
7,8-dihydropteroate:L-glutamate ligase (ADP-forming) | H(+) + dihydrofolate(2-) + ADP + phosphate ⇌ ATP + L-glutamate + 7,8-dihydropteroate | intracellular | 6.3.2.12, 6.3.2.17 | Ththe16_0034 or Ththe16_1351 | -
2-amino-4-hydroxy-6-hydroxymethyl-7,8-dihydropteridine-diphosphate:4-aminobenzoate 2-amino-4-hydroxydihydropteridine-6-methenyltransferase | 2-Amino-4-hydroxy-6-hydroxymethyl-7,8-dihydropteridine diphosphate + 4-aminobenzoate ⇌ diphosphate(3-) + 7,8-dihydropteroate | intracellular | 2.5.1.15 | Ththe16_0200 | -
2-amino-4-hydroxy-6-hydroxymethyl-7,8-dihydropteridine:4-aminobenzoate 2-amino-4-hydroxydihydropteridine-6-methenyltransferase | H2O + 7,8-dihydropteroate ⇌ 4-aminobenzoate + 2-amino-6-(hydroxymethyl)-7,8-dihydropteridin-4-ol | intracellular | 2.5.1.15 | Ththe16_0200 | -
ATP:2-amino-4-hydroxy-6-hydroxymethyl-7,8-dihydropteridine 6'-pyrophosphotransferase | H(+) + 2-Amino-4-hydroxy-6-hydroxymethyl-7,8-dihydropteridine diphosphate + AMP ⇌ ATP + 2-amino-6-(hydroxymethyl)-7,8-dihydropteridin-4-ol | intracellular | 2.7.6.3 | Ththe16_1765 | -
2-amino-4-hydroxy-6-(D-erythro-1,2,3-trihydroxypropyl)-7,8-dihydropteridine glycolaldehyde-lyase | 7,8-dihydroneopterin ⇌ glycolaldehyde + 2-amino-6-(hydroxymethyl)-7,8-dihydropteridin-4-ol | intracellular | 4.1.2.25 | Ththe16_0201 | -
GTP 8,9-lyase (cyclic pyranopterin monophosphate-forming) | H2O + GTP ⇌ diphosphate(3-) + cyclic pyranopterin monophosphate hydrate | intracellular | 4.1.99.18 | Ththe16_0369 or Ththe16_1806 | -
R09395 | cyclic pyranopterin monophosphate hydrate + 2 a sulfur acceptor ⇌ Molybdopterin | intracellular | - | Ththe16_0234 or Ththe16_0328 | -
Tetrahydrofolyl-[Glu](n):L-glutamate gamma-ligase (ADP-forming) | Tetrahydrofolyl-[Glu](n) + ATP + L-glutamate ⇌ Tetrahydrofolyl-[Glu](n) + ADP + phosphate | intracellular | 6.3.2.17 | Ththe16_0034 or Ththe16_1351 | -
Tetrahydrofolate:L-glutamate gamma-ligase (ADP-forming) | ATP + (6S)-5,6,7,8-tetrahydrofolate + L-glutamate ⇌ a tetrahydrofolate-glutamate + ADP + phosphate | intracellular | 6.3.2.17 | Ththe16_0034 or Ththe16_1351 | -
2-Amino-4-hydroxy-6-(erythro-1,2,3-trihydroxypropyl) dihydropteridine triphosphate hydrolase | H(+) + H2O + 7,8-dihydroneopterin 3'-triphosphate(4-) ⇌ 2,5-Diamino-6-(5'-triphosphoryl-3',4'-trihydroxy-2'-oxopentyl)- amino-4-oxopyrimidine | intracellular | 3.5.4.16 | Ththe16_1882 | -
2,5-Diaminopyrimidine nucleoside triphosphate mutase | H(+) + triaminopyrimidine triphosphate ⇌ 2,5-Diamino-6-(5'-triphosphoryl-3',4'-trihydroxy-2'-oxopentyl)- amino-4-oxopyrimidine | intracellular | 3.5.4.16 | Ththe16_1882 | -
GTP 8,9-hydrolase | H(+) + H2O + GTP ⇌ Formamidopyrimidine nucleoside triphosphate | intracellular | 3.5.4.16 | Ththe16_1882 | -
formamidopyrimidine nucleoside triphosphate amidohydrolase | H2O + Formamidopyrimidine nucleoside triphosphate ⇌ 2 H(+) + formate + triaminopyrimidine triphosphate | intracellular | 3.5.4.16 | Ththe16_1882 | -
2-Amino-4-hydroxy-6-(erythro-1,2,3-trihydroxypropyl) dihydropteridine triphosphate phosphohydrolase (alkaline optimum) | 3 H2O + 7,8-dihydroneopterin 3'-triphosphate(4-) ⇌ 2 H(+) + 3 phosphate + 7,8-dihydroneopterin | intracellular | 3.1.3.1 | Ththe16_2302 | -

Genes: Ththe16_0034, Ththe16_1351, Ththe16_0200, Ththe16_1765, Ththe16_0201, Ththe16_1882, Ththe16_2302, Ththe16_0369, Ththe16_1806, Ththe16_0234, Ththe16_0328